# Lipopolysaccharide biosynthesis - Streptomyces sp. TN58
KEGG pathway sttn00540
Organism: Streptomyces sp. TN58 (Prokaryotes > Bacteria > Actinomycetota > Streptomyces)
Genes are placed on KEGG's reference pathway by orthology. The organism may not use every step.
Class: Metabolism > Glycan biosynthesis and metabolism

Reactions
- Sedoheptulose 7-phosphate <=> D-glycero-beta-D-manno-Heptose 7-phosphate (R05645, EC 5.3.1.28). Catalysed by D-sedoheptulose 7-phosphate isomerase: BSL84_25560.
- D-glycero-beta-D-manno-Heptose 7-phosphate => D-glycero-beta-D-manno-Heptose 1,7-bisphosphate. ATP + D-glycero-beta-D-manno-Heptose 7-phosphate <=> ADP + D-glycero-beta-D-manno-Heptose 1,7-bisphosphate (R05646, EC 2.7.1.167). Catalysed by D-beta-D-heptose 7-phosphate kinase / D-beta-D-heptose 1-phosphate adenosyltransferase: BSL84_25565.
- D-glycero-beta-D-manno-Heptose 1,7-bisphosphate => D-glycero-beta-D-manno-Heptose 1-phosphate. D-glycero-beta-D-manno-Heptose 1,7-bisphosphate + H2O <=> D-glycero-beta-D-manno-Heptose 1-phosphate + Orthophosphate (R05647, EC 3.1.3.82). Catalysed by D-glycero-D-manno-heptose 1,7-bisphosphate phosphatase: BSL84_25540.
- D-glycero-beta-D-manno-Heptose 1-phosphate => ADP-D-glycero-beta-D-manno-heptose. ATP + D-glycero-beta-D-manno-Heptose 1-phosphate <=> Diphosphate + ADP-D-glycero-beta-D-manno-heptose (R05644, EC 2.7.7.70). Catalysed by D-beta-D-heptose 7-phosphate kinase / D-beta-D-heptose 1-phosphate adenosyltransferase: BSL84_25565.
- Sedoheptulose 7-phosphate <=> D-glycero-alpha-D-manno-Heptose 7-phosphate (R09769, EC 5.3.1.28). Catalysed by D-sedoheptulose 7-phosphate isomerase: BSL84_25560.
- D-glycero-alpha-D-manno-Heptose 1,7-bisphosphate => D-glycero-alpha-D-manno-Heptose 1-phosphate. D-glycero-alpha-D-manno-Heptose 1,7-bisphosphate + H2O <=> D-glycero-alpha-D-manno-Heptose 1-phosphate + Orthophosphate (R09771, EC 3.1.3.83). Catalysed by D-glycero-D-manno-heptose 1,7-bisphosphate phosphatase: BSL84_25540.
